727.972 (emmamglass/PATHGENN): Pyrimidine metabolism
Organism: Haemophilus influenzae
66 reactions and 42 genes.
The model file names no subsystems; reactions are grouped by the subsystem or pathway that their identifiers have in BiGG, VMH, KEGG or MetaCyc, so a group may be only a fragment of its pathway.
The model names genes by KEGG entries, such as hih:NF38_07025. These are probably homologs, not this organism's own genes.

1. 3-Hydroxypropionate:Nadp+ Oxidoreductase, EC 1.1.1.-, 1.1.1.298
   Hydracrylic acid + NADP <-> 3-Oxopropanoate + NADPH + H+  (cytosol)
   Genes: hih:NF38_07025

2. CARBPSYN-RXN, EC 6.3.5.5
   H2O + 2 ATP + L-Glutamine + H2CO3 -> Carbamoylphosphate + 2 ADP + Phosphate + L-Glutamate + 2 H+  (cytosol)
   Genes: haxi:HAALTHF_04080n

3. 2',3'-Cyclic UMP 3'-nucleotidohydrolase, EC 3.1.4.16
   2',3'-Cyclic UMP + H2O <-> 3'-UMP + H+  (cytosol)
   Genes: hip:CGSHiEE_00040 or vne:CFK40_00060

4. 3'-nucleotidase (3'-UMP), EC 3.1.3.6
   H2O + 3'-UMP -> Uridine + Phosphate  (cytosol)
   Genes: hip:CGSHiEE_00040 or vne:CFK40_00060

5. ITP:uridine 5'-phosphotransferase, EC 2.7.1.48
   ITP + Uridine <-> IDP + H+ + UMP  (cytosol)
   Genes: hin:HI0132 or abat:CFX1CAM_0174

6. ITP:cytidine 5'-phosphotransferase, EC 2.7.1.48
   ITP + Cytidine <-> CMP + H+ + IDP  (cytosol)
   Genes: hin:HI0132 or abat:CFX1CAM_0174

7. dUTP:uridine 5'-phosphotransferase, EC 2.7.1.48
   dUTP + Uridine <-> H+ + UMP + dUDP  (cytosol)
   Genes: hin:HI0132 or abat:CFX1CAM_0174

8. dGTP:uridine 5'-phosphotransferase, EC 2.7.1.48
   dGTP + Uridine <-> H+ + UMP + dGDP  (cytosol)
   Genes: hin:HI0132 or abat:CFX1CAM_0174

9. GTP:uridine 5'-phosphotransferase, EC 2.7.1.48
   GTP + Uridine <-> GDP + H+ + UMP  (cytosol)
   Genes: hin:HI0132 or abat:CFX1CAM_0174

10. UTP:uridine 5'-phosphotransferase, EC 2.7.1.48
   UTP + Uridine <-> UDP + H+ + UMP  (cytosol)
   Genes: hin:HI0132 or abat:CFX1CAM_0174

11. dCTP:uridine 5'-phosphotransferase, EC 2.7.1.48
   Uridine + dCTP <-> H+ + UMP + dCDP  (cytosol)
   Genes: hin:HI0132 or abat:CFX1CAM_0174

12. dTTP:uridine 5'-phosphotransferase, EC 2.7.1.48
   Uridine + TTP <-> H+ + UMP + dTDP  (cytosol)
   Genes: hin:HI0132 or abat:CFX1CAM_0174

13. ATP:uridine 5'-phosphotransferase, EC 2.7.1.48
   ATP + Uridine <-> ADP + H+ + UMP  (cytosol)
   Genes: hin:HI0132 or abat:CFX1CAM_0174

14. dATP:uridine 5'-phosphotransferase, EC 2.7.1.48
   dATP + Uridine <-> H+ + UMP + dADP  (cytosol)
   Genes: hin:HI0132 or abat:CFX1CAM_0174

15. Rxnqt-4150, EC 3.1.3.5
   H2O + UMP -> Phosphate + Uridine  (cytosol)
   Genes: hil:HICON_07920 or hiw:NTHI477_00146 or vne:CFK40_00060 or hiu:HIB_02580 or hip:CGSHiEE_04680 or bana:BARAN1_0251

16. Cytidine Deaminase, EC 3.5.4.5
   H2O + H+ + Cytidine <-> NH3 + Uridine  (cytosol)
   Genes: dau:Daud_2046 or hit:NTHI1816

17. Uridine:Phosphate Alpha-D-Ribosyltransferase, EC 2.4.2.2, 2.4.2.3
   Phosphate + Uridine <-> Uracil + Ribose 1-phosphate  (cytosol)
   Genes: hiq:CGSHiGG_04195

18. deoxyuridine:orthophosphate 2-deoxy-D-ribosyltransferase, EC 2.4.2.1, 2.4.2.23, 2.4.2.3
   Deoxyuridine + Phosphate <-> Uracil + deoxyribose-1-phosphate  (cytosol)
   Genes: hiq:CGSHiGG_05840 or hiq:CGSHiGG_04195

19. 5,6-Dihydrouracil:NAD+ oxidoreductase, EC 1.3.1.1
   Hydrouracil + NAD <-> NADH + H+ + Uracil  (cytosol)
   Genes: abri:DFR85_02865

20. UMP diphosphorylase, EC 2.4.2.9
   Uracil + PRPP -> PPi + H+ + UMP  (cytosol)
   Genes: hin:HI1228 or hin:HI0459

21. Ump Kinase, EC 2.7.4.14, 2.7.4.22, 2.7.4.4
   ATP + H+ + UMP <-> ADP + UDP  (cytosol)
   Genes: hit:NTHI1225 or hip:CGSHiEE_03825 or hiq:CGSHiGG_01910

22. dATP:cytidine 5'-phosphotransferase, EC 2.7.1.48
   dATP + Cytidine <-> CMP + H+ + dADP  (cytosol)
   Genes: hin:HI0132 or abat:CFX1CAM_0174

23. dTTP:cytidine 5'-phosphotransferase, EC 2.7.1.48
   TTP + Cytidine <-> dTDP + CMP + H+  (cytosol)
   Genes: hin:HI0132 or abat:CFX1CAM_0174

24. Thymidylate Kinase, EC 2.7.4.12, 2.7.4.13, 2.7.4.9
   ATP + H+ + dTMP <-> ADP + dTDP  (cytosol)
   Genes: hin:HI0456

25. Dtdp Phosphotransferase, EC 2.7.4.6
   ATP + dTDP <-> ADP + TTP  (cytosol)
   Genes: hip:CGSHiEE_07650

26. 2'-Deoxycytidine diphosphate:oxidized-thioredoxin 2'-oxidoreductase, EC 1.17.4.1
   CDP + trdrd <-> dCDP + H2O + trdox  (cytosol)
   Genes: hin:HI1660 or hit:NTHI1961

27. dCTP:cytidine 5'-phosphotransferase, EC 2.7.1.48
   dCTP + Cytidine <-> CMP + H+ + dCDP  (cytosol)
   Genes: hin:HI0132 or abat:CFX1CAM_0174

28. Cytidylate Kinase, EC 2.7.4.14, 2.7.4.25
   ATP + H+ + dCMP <-> ADP + dCDP  (cytosol)
   Genes: hip:CGSHiEE_03825 or hiq:CGSHiGG_01910

29. Dcdp Phosphotransferase, EC 2.7.4.6
   ATP + dCDP <-> ADP + dCTP  (cytosol)
   Genes: hip:CGSHiEE_07650

30. Dctp Deaminase, EC 3.5.4.13
   H2O + H+ + dCTP <-> NH3 + dUTP  (cytosol)
   Genes: hif:HIBPF_19570

31. dUTP:cytidine 5'-phosphotransferase, EC 2.7.1.48
   dUTP + Cytidine <-> CMP + H+ + dUDP  (cytosol)
   Genes: hin:HI0132 or abat:CFX1CAM_0174

32. 2'-Deoxyuridine 5'-diphosphate:oxidized-thioredoxin, EC 1.17.4.1
   UDP + trdrd <-> dUDP + H2O + trdox  (cytosol)
   Genes: hin:HI1660 or hit:NTHI1961

33. ATP:dUMP phosphotransferase, EC 2.7.4.4, 2.7.4.9
   ATP + H+ + dUMP <-> ADP + dUDP  (cytosol)
   Genes: hin:HI0456

34. Dudp Phosphotransferase, EC 2.7.4.6
   ATP + dUDP <-> ADP + dUTP  (cytosol)
   Genes: hip:CGSHiEE_07650

35. Dutp Pyrophosphatase, EC 3.6.1.19, 3.6.1.23
   H2O + dUTP -> PPi + 2 H+ + dUMP  (cytosol)
   Genes: hin:HI0954 or hic:NTHIC486_00734 or cst:CLOST_0588

36. 5'-Nucleotidase (Dump), EC 3.1.3.5
   dUMP + H2O -> Phosphate + Deoxyuridine  (cytosol)
   Genes: hil:HICON_07920 or hiw:NTHI477_00146 or vne:CFK40_00060 or hiu:HIB_02580 or hip:CGSHiEE_04680 or bana:BARAN1_0251

37. Deoxycytidine aminohydrolase, EC 3.5.4.14, 3.5.4.5
   H2O + H+ + Deoxycytidine <-> NH3 + Deoxyuridine  (cytosol)
   Genes: dau:Daud_2046 or hit:NTHI1816

38. ATP:deoxyuridine 5'-phosphotransferase, EC 2.7.1.21
   ATP + Deoxyuridine <-> ADP + H+ + dUMP  (cytosol)
   Genes: hip:CGSHiEE_00345

39. 5,10-Methylenetetrahydrofolate:dUMP C-methyltransferase, EC 2.1.1.45
   5-10-Methylenetetrahydrofolate + dUMP -> dTMP + Dihydrofolate  (cytosol)
   Genes: hia:H733_1539

40. 5'-nucleotidase (dTMP), EC 3.1.3.35, 3.1.3.5
   dTMP + H2O -> Thymidine + Phosphate  (cytosol)
   Genes: hil:HICON_07920 or hiw:NTHI477_00146 or vne:CFK40_00060 or hiu:HIB_02580 or hip:CGSHiEE_04680 or bana:BARAN1_0251

41. ATP:thymidine 5'-phosphotransferase, EC 2.7.1.21
   Thymidine + ATP <-> dTMP + ADP + H+  (cytosol)
   Genes: hip:CGSHiEE_00345

42. Thioredoxin Reductase (Nadph), EC 1.6.4.5, 1.8.1.9
   trdox + NADPH + H+ <-> trdrd + NADP  (cytosol)
   Genes: nge:Natgr_3698 or hiu:HIB_13160 or ipo:Ilyop_2474 or goq:ACH46_10195

43. dGTP:cytidine 5'-phosphotransferase, EC 2.7.1.48
   dGTP + Cytidine <-> CMP + H+ + dGDP  (cytosol)
   Genes: hin:HI0132 or abat:CFX1CAM_0174

44. 2',3'-Cyclic CMP 3'-nucleotidohydrolase, EC 3.1.4.16
   2',3'-Cyclic CMP + H2O <-> 3'-CMP + H+  (cytosol)
   Genes: hip:CGSHiEE_00040 or vne:CFK40_00060

45. 3'-nucleotidase (3'-cMP), EC 3.1.3.6
   H2O + 3'-CMP -> Cytidine + Phosphate  (cytosol)
   Genes: hip:CGSHiEE_00040 or vne:CFK40_00060

46. UTP:cytidine 5'-phosphotransferase, EC 2.7.1.48
   UTP + Cytidine <-> UDP + CMP + H+  (cytosol)
   Genes: hin:HI0132 or abat:CFX1CAM_0174

47. ATP:cytidine 5'-phosphotransferase, EC 2.7.1.-, 2.7.1.213, 2.7.1.48
   ATP + Cytidine <-> ADP + CMP + H+  (cytosol)
   Genes: hin:HI0132 or abat:CFX1CAM_0174

48. GTP:cytidine 5'-phosphotransferase, EC 2.7.1.-, 2.7.1.48
   GTP + Cytidine <-> GDP + CMP + H+  (cytosol)
   Genes: hin:HI0132 or abat:CFX1CAM_0174

49. 5'-Nucleotidase (Dcmp), EC 3.1.3.-, 3.1.3.5
   dCMP + H2O -> Deoxycytidine + Phosphate  (cytosol)
   Genes: hil:HICON_07920 or hiw:NTHI477_00146 or vne:CFK40_00060 or hiu:HIB_02580 or hip:CGSHiEE_04680 or bana:BARAN1_0251

50. Cytidine-5'-Monophosphate Phosphohydrolase, EC 3.1.3.5, 3.1.3.91
   H2O + CMP -> Phosphate + Cytidine  (cytosol)
   Genes: hil:HICON_07920 or hiw:NTHI477_00146 or vne:CFK40_00060 or hiu:HIB_02580 or hip:CGSHiEE_04680 or bana:BARAN1_0251

51. 5,6-Dihydrothymine:NAD+ oxidoreductase, EC 1.3.1.1
   Dihydrothymine + NAD <-> Thymine + NADH + H+  (cytosol)
   Genes: abri:DFR85_02865

52. 5-Methylcytosine aminohydrolase, EC 3.5.4.1
   5-Methylcytosine + H2O + H+ <-> Thymine + NH3  (cytosol)
   Genes: sutk:FG381_03895

53. OPRT, EC 2.4.2.10
   Orotidylic acid + PPi + H+ <-> Orotate + PRPP  (cytosol)
   Genes: hit:NTHI0380

54. (S)-dihydroorotate:quinone oxidoreductase, EC 1.3.5.2
   S-Dihydroorotate + Chinone <-> Orotate + Quinol  (cytosol)
   Genes: hih:NF38_06835

55. Udpglucose Pyrophosphohydrolase, EC 3.6.1.45, 3.6.1.8, 3.6.1.9
   H2O + UDP-glucose -> 2 H+ + Glucose-1-phosphate + UMP  (cytosol)
   Genes: hin:HI0460

56. Cytosine aminohydrolase, EC 3.5.4.1
   Cytosine + H2O + H+ -> NH3 + Uracil  (cytosol)
   Genes: sutk:FG381_03895

57. Cytidylate Kinase, EC 2.7.4.14, 2.7.4.25
   ATP + CMP + H+ <-> ADP + CDP  (cytosol)
   Genes: hip:CGSHiEE_03825 or hiq:CGSHiGG_01910

58. ATP:CDP phosphotransferase, EC 2.7.4.6
   ATP + CDP <-> ADP + CTP  (cytosol)
   Genes: hip:CGSHiEE_07650

59. Ctp Diphosphohydrolase (Diphosphate-Forming), EC 3.6.1.-, 3.6.1.65, 3.6.1.8
   CTP + H2O -> PPi + CMP + 2 H+  (cytosol)
   Genes: hin:HI0460

60. CTP aminohydrolase, EC 3.5.4.13
   H2O + CTP + H+ <-> NH3 + UTP  (cytosol)
   Genes: hif:HIBPF_19570

61. Uridine triphosphate pyrophosphohydrolase, EC 3.6.1.19, 3.6.1.8
   H2O + UTP -> PPi + 2 H+ + UMP  (cytosol)
   Genes: hin:HI0460

62. CTP synthase, EC 6.3.4.2
   H2O + ATP + L-Glutamine + UTP -> ADP + Phosphate + L-Glutamate + CTP + 2 H+  (cytosol)
   Genes: hip:CGSHiEE_06690 or hhm:BN341_18130

63. Utp:Ammonia Ligase (Adp-Forming), EC 6.3.4.2
   ATP + NH3 + UTP -> ADP + Phosphate + CTP + 2 H+  (cytosol)
   Genes: hip:CGSHiEE_06690 or hhm:BN341_18130

64. ATP:UDP phosphotransferase, EC 2.7.4.6
   ATP + UDP <-> ADP + UTP  (cytosol)
   Genes: hip:CGSHiEE_07650

65. ODCase, EC 4.1.1.23
   H+ + Orotidylic acid -> CO2 + UMP  (cytosol)
   Genes: hin:HI1224

66. Atp:2'-Deoxy-5-Hydroxymethylcytidine-5'-Diphosphate Phosphotransferase, EC 2.7.4.6
   2'-Deoxy-5-hydroxymethylcytidine-5'-diphosphate + ATP <-> 2'-Deoxy-5-hydroxymethylcytidine-5'-triphosphate + ADP  (cytosol)
   Genes: hip:CGSHiEE_07650